output (mishakula-group/BioEMMA_article): tRNA-uridine 2-thiolation and selenation (bacteria)
Organism: an organism or community that the file does not name
3 reactions and 4 genes.

1. S-adenosyl-L-methionine:tRNA 5-methylaminomethyl-2-thiouridinemethyltransferase, EC 2.1.1.61
   S-Adenosyl-L-methionine + tRNA containing 5-aminomethyl-2-thiouridine → H+ + S-Adenosyl-homocysteine + tRNA containing 5-methylaminomethyl-2-thiouridylate  (cytosol)
   Genes: BJKHBEAE_00980

2. RXN-9787, EC 2.8.1.7
   L-Cysteine + a [ThiI sulfur-carrier protein]-L-cysteine → L-Alanine + a ThiI persulfide  (cytosol)
   Genes: BJKHBEAE_00309 or BJKHBEAE_00862 or BJKHBEAE_01174

3. RXN-9788, EC 2.8.1.7
   2 Reducedferredoxin + a ThiI persulfide + Adenylated-ThiS-Proteins → AMP + 2 Oxidizedferredoxin + a [ThiI sulfur-carrier protein]-L-cysteine + C-terminal Gly-NH-CH(2)-C(O)SH residue  (cytosol)
   Genes: BJKHBEAE_00309 or BJKHBEAE_00862 or BJKHBEAE_01174